Model Exported from COBRA Toolbox (hongzhonglu/yeast_GEM_multi_omics_analysis): Sphingolipid metabolism
Organism: Saccharomyces cerevisiae S288C
71 reactions and 7 genes.

1. IPS phospholipase C (r_0596)
   H2O + mannosylinositol phosphorylceramide A (C24) → ceramide-1 (C24) + mannose-1D-myo-inositol 1-phosphate  (cytoplasm)
   Genes: ISC1

2. ceramide-1 hydroxylase (24C) (r_0260)
   ceramide-1 (C24) + H+ + NADPH + oxygen → ceramide-2' (C24) + H2O + NADP(+)  (cytoplasm)
   Genes: SCS7

3. IPS phospholipase C (r_0597)
   H2O + mannosylinositol phosphorylceramide A (C26) → ceramide-1 (C26) + mannose-1D-myo-inositol 1-phosphate  (cytoplasm)
   Genes: ISC1

4. ceramide-1 hydroxylase (26C) (r_0262)
   ceramide-1 (C26) + H+ + NADPH + oxygen → ceramide-2' (C26) + H2O + NADP(+)  (cytoplasm)
   Genes: SCS7

5. IPS phospholipase C (r_0598)
   H2O + mannosylinositol phosphorylceramide B' (C24) → ceramide-2' (C24) + mannose-1D-myo-inositol 1-phosphate  (cytoplasm)
   Genes: ISC1

6. IPS phospholipase C (r_0599)
   H2O + mannosylinositol phosphorylceramide B' (C26) → ceramide-2' (C26) + mannose-1D-myo-inositol 1-phosphate  (cytoplasm)
   Genes: ISC1

7. IPS phospholipase C (r_0600)
   H2O + mannosylinositol phosphorylceramide B (C24) → ceramide-2 (C24) + mannose-1D-myo-inositol 1-phosphate  (cytoplasm)
   Genes: ISC1

8. ceramide-3 synthase (24C) (r_0267)
   ceramide-2 (C24) + H+ + NADPH + oxygen → ceramide-3 (C24) + H2O + NADP(+)  (cytoplasm)
   Genes: SCS7

9. ceramide-4 synthase (24C) (r_0269)
   ceramide-3 (C24) + H+ + NADPH + oxygen → ceramide-4 (C24) + H2O + NADP(+)  (cytoplasm)
   Genes: SCS7

10. IPS phospholipase C (r_0601)
   H2O + mannosylinositol phosphorylceramide B (C26) → ceramide-2 (C26) + mannose-1D-myo-inositol 1-phosphate  (cytoplasm)
   Genes: ISC1

11. ceramide-3 synthase (26C) (r_0268)
   ceramide-2 (C26) + H+ + NADPH + oxygen → ceramide-3 (C26) + H2O + NADP(+)  (cytoplasm)
   Genes: SCS7

12. ceramide-4 synthase (26C) (r_0270)
   ceramide-3 (C26) + H+ + NADPH + oxygen → ceramide-4 (C26) + H2O + NADP(+)  (cytoplasm)
   Genes: SCS7

13. IPS phospholipase C (r_0602)
   H2O + mannosylinositol phosphorylceramide C (C24) → ceramide-3 (C24) + mannose-1D-myo-inositol 1-phosphate  (cytoplasm)
   Genes: ISC1

14. IPS phospholipase C (r_0603)
   H2O + mannosylinositol phosphorylceramide C (C26) → ceramide-3 (C26) + mannose-1D-myo-inositol 1-phosphate  (cytoplasm)
   Genes: ISC1

15. IPS phospholipase C (r_0604)
   H2O + mannosylinositol phosphorylceramide D (C24) → ceramide-4 (C24) + mannose-1D-myo-inositol 1-phosphate  (cytoplasm)
   Genes: ISC1

16. IPS phospholipase C (r_0605)
   H2O + mannosylinositol phosphorylceramide D (C26) → ceramide-4 (C26) + mannose-1D-myo-inositol 1-phosphate  (cytoplasm)
   Genes: ISC1

17. IPS phospholipase C (r_0606)
   H2O + inositol phosphomannosylinositol phosphoceramide A (C24) → ceramide-1 (C24) + mannose-(1D-myo-inositol 1-phosphate)2  (cytoplasm)
   Genes: ISC1

18. IPS phospholipase C (r_0607)
   H2O + inositol phosphomannosylinositol phosphoceramide A (C26) → ceramide-1 (C26) + mannose-(1D-myo-inositol 1-phosphate)2  (cytoplasm)
   Genes: ISC1

19. IPS phospholipase C (r_0608)
   H2O + inositol phosphomannosylinositol phosphoceramide B' (C24) → ceramide-2' (C24) + mannose-(1D-myo-inositol 1-phosphate)2  (cytoplasm)
   Genes: ISC1

20. IPS phospholipase C (r_0609)
   H2O + inositol phosphomannosylinositol phosphoceramide B' (C26) → ceramide-2' (C26) + mannose-(1D-myo-inositol 1-phosphate)2  (cytoplasm)
   Genes: ISC1

21. IPS phospholipase C (r_0610)
   H2O + inositol phosphomannosylinositol phosphoceramide B (C24) → ceramide-2 (C24) + mannose-(1D-myo-inositol 1-phosphate)2  (cytoplasm)
   Genes: ISC1

22. IPS phospholipase C (r_0611)
   H2O + inositol phosphomannosylinositol phosphoceramide B (C26) → ceramide-2 (C26) + mannose-(1D-myo-inositol 1-phosphate)2  (cytoplasm)
   Genes: ISC1

23. IPS phospholipase C (r_0612)
   H2O + inositol phosphomannosylinositol phosphoceramide C (C24) → ceramide-3 (C24) + mannose-(1D-myo-inositol 1-phosphate)2  (cytoplasm)
   Genes: ISC1

24. IPS phospholipase C (r_0613)
   H2O + inositol phosphomannosylinositol phosphoceramide C (C26) → ceramide-3 (C26) + mannose-(1D-myo-inositol 1-phosphate)2  (cytoplasm)
   Genes: ISC1

25. IPS phospholipase C (r_0614)
   H2O + inositol phosphomannosylinositol phosphoceramide D (C24) → ceramide-4 (C24) + mannose-(1D-myo-inositol 1-phosphate)2  (cytoplasm)
   Genes: ISC1

26. IPS phospholipase C (r_0615)
   H2O + inositol phosphomannosylinositol phosphoceramide D (C26) → ceramide-4 (C26) + mannose-(1D-myo-inositol 1-phosphate)2  (cytoplasm)
   Genes: ISC1

27. IPS phospholipase C (r_0616)
   H2O + inositol-P-ceramide A (C24) → 1D-myo-inositol 3-phosphate + ceramide-1 (C24) + 2 H+  (cytoplasm)
   Genes: ISC1
   Note: model.S(606,481) curated (PR #222)

28. IPS phospholipase C (r_0617)
   H2O + inositol-P-ceramide A (C26) → 1D-myo-inositol 3-phosphate + ceramide-1 (C26) + 2 H+  (cytoplasm)
   Genes: ISC1
   Note: model.S(606,482) curated (PR #222)

29. IPS phospholipase C (r_0618)
   H2O + inositol-P-ceramide B' (C24) → 1D-myo-inositol 3-phosphate + ceramide-2' (C24) + 2 H+  (cytoplasm)
   Genes: ISC1
   Note: model.S(606,483) curated (PR #222)

30. IPS phospholipase C (r_0619)
   H2O + inositol-P-ceramide B' (C26) → 1D-myo-inositol 3-phosphate + ceramide-2' (C26) + 2 H+  (cytoplasm)
   Genes: ISC1
   Note: model.S(606,484) curated (PR #222)

31. IPS phospholipase C (r_0620)
   H2O + inositol-P-ceramide B (C24) → 1D-myo-inositol 3-phosphate + ceramide-2 (C24) + 2 H+  (cytoplasm)
   Genes: ISC1
   Note: model.S(606,485) curated (PR #222)

32. IPS phospholipase C (r_0621)
   H2O + inositol-P-ceramide B (C26) → 1D-myo-inositol 3-phosphate + ceramide-2 (C26) + 2 H+  (cytoplasm)
   Genes: ISC1
   Note: model.S(606,486) curated (PR #222)

33. IPS phospholipase C (r_0622)
   H2O + inositol-P-ceramide C (C24) → 1D-myo-inositol 3-phosphate + ceramide-3 (C24) + 2 H+  (cytoplasm)
   Genes: ISC1
   Note: model.S(606,487) curated (PR #222)

34. IPS phospholipase C (r_0623)
   H2O + inositol-P-ceramide C (C26) → 1D-myo-inositol 3-phosphate + ceramide-3 (C26) + 2 H+  (cytoplasm)
   Genes: ISC1
   Note: model.S(606,488) curated (PR #222)

35. IPS phospholipase C (r_0624)
   H2O + inositol-P-ceramide D (C24) → 1D-myo-inositol 3-phosphate + ceramide-4 (C24) + 2 H+  (cytoplasm)
   Genes: ISC1
   Note: model.S(606,489) curated (PR #222)

36. IPS phospholipase C (r_0625)
   H2O + inositol-P-ceramide D (C26) → 1D-myo-inositol 3-phosphate + ceramide-4 (C26) + 2 H+  (cytoplasm)
   Genes: ISC1
   Note: model.S(606,490) curated (PR #222)

37. IPS phospholipase C (r_0626)
   H2O + mannosylinositol phosphorylceramide A (C24) → ceramide-1 (C24) + mannose-1D-myo-inositol 1-phosphate  (cytoplasm)
   Genes: ISC1

38. IPS phospholipase C (r_0627)
   H2O + mannosylinositol phosphorylceramide A (C26) → ceramide-1 (C26) + mannose-1D-myo-inositol 1-phosphate  (cytoplasm)
   Genes: ISC1

39. IPS phospholipase C (r_0628)
   H2O + mannosylinositol phosphorylceramide B' (C24) → ceramide-2' (C24) + mannose-1D-myo-inositol 1-phosphate  (cytoplasm)
   Genes: ISC1

40. IPS phospholipase C (r_0629)
   H2O + mannosylinositol phosphorylceramide B' (C26) → ceramide-2' (C26) + mannose-1D-myo-inositol 1-phosphate  (cytoplasm)
   Genes: ISC1

41. IPS phospholipase C (r_0630)
   H2O + mannosylinositol phosphorylceramide B (C24) → ceramide-2 (C24) + mannose-1D-myo-inositol 1-phosphate  (cytoplasm)
   Genes: ISC1

42. IPS phospholipase C (r_0631)
   H2O + mannosylinositol phosphorylceramide B (C26) → ceramide-2 (C26) + mannose-1D-myo-inositol 1-phosphate  (cytoplasm)
   Genes: ISC1

43. IPS phospholipase C (r_0632)
   H2O + mannosylinositol phosphorylceramide C (C24) → ceramide-3 (C24) + mannose-1D-myo-inositol 1-phosphate  (cytoplasm)
   Genes: ISC1

44. IPS phospholipase C (r_0633)
   H2O + mannosylinositol phosphorylceramide C (C26) → ceramide-3 (C26) + mannose-1D-myo-inositol 1-phosphate  (cytoplasm)
   Genes: ISC1

45. IPS phospholipase C (r_0634)
   H2O + mannosylinositol phosphorylceramide D (C24) → ceramide-4 (C24) + mannose-1D-myo-inositol 1-phosphate  (cytoplasm)
   Genes: ISC1

46. IPS phospholipase C (r_0635)
   H2O + mannosylinositol phosphorylceramide D (C26) → ceramide-4 (C26) + mannose-1D-myo-inositol 1-phosphate  (cytoplasm)
   Genes: ISC1

47. IPS phospholipase C (r_0636)
   H2O + inositol phosphomannosylinositol phosphoceramide A (C24) → ceramide-1 (C24) + mannose-(1D-myo-inositol 1-phosphate)2  (cytoplasm)
   Genes: ISC1

48. IPS phospholipase C (r_0637)
   H2O + inositol phosphomannosylinositol phosphoceramide A (C26) → ceramide-1 (C26) + mannose-(1D-myo-inositol 1-phosphate)2  (cytoplasm)
   Genes: ISC1

49. IPS phospholipase C (r_0638)
   H2O + inositol phosphomannosylinositol phosphoceramide B' (C24) → ceramide-2' (C24) + mannose-(1D-myo-inositol 1-phosphate)2  (cytoplasm)
   Genes: ISC1

50. IPS phospholipase C (r_0639)
   H2O + inositol phosphomannosylinositol phosphoceramide B' (C26) → ceramide-2' (C26) + mannose-(1D-myo-inositol 1-phosphate)2  (cytoplasm)
   Genes: ISC1

51. IPS phospholipase C (r_0640)
   H2O + inositol phosphomannosylinositol phosphoceramide B (C24) → ceramide-2 (C24) + mannose-(1D-myo-inositol 1-phosphate)2  (cytoplasm)
   Genes: ISC1

52. IPS phospholipase C (r_0641)
   H2O + inositol phosphomannosylinositol phosphoceramide B (C26) → ceramide-2 (C26) + mannose-(1D-myo-inositol 1-phosphate)2  (cytoplasm)
   Genes: ISC1

53. IPS phospholipase C (r_0642)
   H2O + inositol phosphomannosylinositol phosphoceramide C (C24) → ceramide-3 (C24) + mannose-(1D-myo-inositol 1-phosphate)2  (cytoplasm)
   Genes: ISC1

54. IPS phospholipase C (r_0643)
   H2O + inositol phosphomannosylinositol phosphoceramide C (C26) → ceramide-3 (C26) + mannose-(1D-myo-inositol 1-phosphate)2  (cytoplasm)
   Genes: ISC1

55. IPS phospholipase C (r_0644)
   H2O + inositol phosphomannosylinositol phosphoceramide D (C24) → ceramide-4 (C24) + mannose-(1D-myo-inositol 1-phosphate)2  (cytoplasm)
   Genes: ISC1

56. IPS phospholipase C (r_0645)
   H2O + inositol phosphomannosylinositol phosphoceramide D (C26) → ceramide-4 (C26) + mannose-(1D-myo-inositol 1-phosphate)2  (cytoplasm)
   Genes: ISC1

57. IPS phospholipase C (r_0646)
   H2O + inositol-P-ceramide A (C24) → 1D-myo-inositol 1-phosphate + ceramide-1 (C24) + 2 H+  (cytoplasm)
   Genes: ISC1
   Note: model.S(602,511) curated (PR #222)

58. IPS phospholipase C (r_0647)
   H2O + inositol-P-ceramide A (C26) → 1D-myo-inositol 1-phosphate + ceramide-1 (C26) + 2 H+  (cytoplasm)
   Genes: ISC1
   Note: model.S(602,512) curated (PR #222)

59. IPS phospholipase C (r_0648)
   H2O + inositol-P-ceramide B' (C24) → 1D-myo-inositol 1-phosphate + ceramide-2' (C24) + 2 H+  (cytoplasm)
   Genes: ISC1
   Note: model.S(602,513) curated (PR #222)

60. IPS phospholipase C (r_0649)
   H2O + inositol-P-ceramide B' (C26) → 1D-myo-inositol 1-phosphate + ceramide-2' (C26) + 2 H+  (cytoplasm)
   Genes: ISC1
   Note: model.S(602,514) curated (PR #222)

61. IPS phospholipase C (r_0650)
   H2O + inositol-P-ceramide B (C24) → 1D-myo-inositol 1-phosphate + ceramide-2 (C24) + 2 H+  (cytoplasm)
   Genes: ISC1
   Note: model.S(602,515) curated (PR #222)

62. IPS phospholipase C (r_0651)
   H2O + inositol-P-ceramide B (C26) → 1D-myo-inositol 1-phosphate + ceramide-2 (C26) + 2 H+  (cytoplasm)
   Genes: ISC1
   Note: model.S(602,516) curated (PR #222)

63. IPS phospholipase C (r_0652)
   H2O + inositol-P-ceramide C (C24) → 1D-myo-inositol 1-phosphate + ceramide-3 (C24) + 2 H+  (cytoplasm)
   Genes: ISC1
   Note: model.S(602,517) curated (PR #222)

64. IPS phospholipase C (r_0653)
   H2O + inositol-P-ceramide C (C26) → 1D-myo-inositol 1-phosphate + ceramide-3 (C26) + 2 H+  (cytoplasm)
   Genes: ISC1
   Note: model.S(602,518) curated (PR #222)

65. IPS phospholipase C (r_0654)
   H2O + inositol-P-ceramide D (C24) → 1D-myo-inositol 1-phosphate + ceramide-4 (C24) + 2 H+  (cytoplasm)
   Genes: ISC1
   Note: model.S(602,519) curated (PR #222)

66. IPS phospholipase C (r_0655)
   H2O + inositol-P-ceramide D (C26) → 1D-myo-inositol 1-phosphate + ceramide-4 (C26) + 2 H+  (cytoplasm)
   Genes: ISC1
   Note: model.S(602,520) curated (PR #222)

67. phytoceramidase (r_0919)
   lignoceric acid + phytosphingosine → ceramide-2 (C24) + H2O  (cytoplasm)
   Genes: YPC1
   Note: model.S(611,708) curated (PR #222)

68. sphingoid base-phosphate phosphatase (phytosphingosine 1-phosphate) (r_1004)
   H2O + phytosphingosine 1-phosphate → phosphate + phytosphingosine  (cytoplasm)
   Genes: LCB3 or YSR3

69. sphingolipid long chain base kinase (phytosphingosine) (r_1006)
   ATP + phytosphingosine → ADP + H+ + phytosphingosine 1-phosphate  (cytoplasm)
   Genes: LCB5 or LCB4

70. sphingoid base-phosphate phosphatase (sphinganine 1-phosphatase) (r_1005)
   H2O + sphinganine 1-phosphate → phosphate + sphinganine  (cytoplasm)
   Genes: LCB3 or YSR3

71. sphingolipid long chain base kinase (sphinganine) (r_1007)
   ATP + sphinganine → ADP + H+ + sphinganine 1-phosphate  (cytoplasm)
   Genes: LCB5 or LCB4

Genes: SCS7, ISC1, YPC1, LCB3, YSR3, LCB5, LCB4